Purine synthesis in Rothia mucilaginosa DY 18
Subsystem of AGORA2 Rothia mucilaginosa DY 18, a genome-scale metabolic model of Rothia mucilaginosa DY 18, version 2.01. It holds 11 reactions and 12 genes.

1. adenylsuccinate lyase, EC 4.3.2.2
   N6-(1,2-Dicarboxyethyl)-AMP <-> AMP + Fumarate  (cytosol)
   Genes: 680646.3.peg.182

2. adenylosuccinate lyase, EC 4.3.2.2
   (S)-2-[5-Amino-1-(5-phospho-D-ribosyl)imidazole-4-carboxamido]succinate <-> 5-Amino-1-(5-Phospho-D-ribosyl)imidazole-4-carboxamide + Fumarate  (cytosol)
   Genes: 680646.3.peg.182

3. Phosphoribosylaminoimidazolecarboxamide Formyltransferase, EC 2.1.2.3
   10-Formyltetrahydrofolate + 5-Amino-1-(5-Phospho-D-ribosyl)imidazole-4-carboxamide <-> 5-Formamido-1-(5-phospho-D-ribosyl)imidazole-4-carboxamide + 5,6,7,8-Tetrahydrofolate  (cytosol)
   Genes: 680646.3.1432_12.peg

4. IMP Cyclohydrolase, EC 2.1.2.3, 3.5.4.10
   H2O + IMP <-> 5-Formamido-1-(5-phospho-D-ribosyl)imidazole-4-carboxamide  (cytosol)
   Genes: 680646.3.1432_12.peg

5. Glutamine Phosphoribosyldiphosphate Amidotransferase, EC 2.4.2.14
   L-glutamine + H2O + 5-Phospho-alpha-D-ribose 1-diphosphate -> L-glutamate + Diphosphate + 5-Phospho-beta-D-ribosylamine  (cytosol)
   Genes: 680646.3.252.peg

6. phosphoribosylglycinamide synthetase, EC 6.3.4.13
   ATP + Glycine + 5-Phospho-beta-D-ribosylamine -> ADP + N1-(5-Phospho-D-ribosyl)glycinamide + H+ + phosphate  (cytosol)
   Genes: 680646.3.256.peg

7. phosphoribosylglycinamide formyltransferase, irreversible, EC 2.1.2.2
   10-Formyltetrahydrofolate + N1-(5-Phospho-D-ribosyl)glycinamide -> N2-Formyl-N1-(5-phospho-D-ribosyl)glycinamide + H+ + 5,6,7,8-Tetrahydrofolate  (cytosol)
   Genes: 680646.3.1433_3.peg

8. Phosphoribosylformylglycinamidine Synthase, EC 6.3.5.3
   ATP + N2-Formyl-N1-(5-phospho-D-ribosyl)glycinamide + L-glutamine + H2O -> ADP + 2-(Formamido)-N1-(5-phospho-D-ribosyl)acetamidine + L-glutamate + H+ + phosphate  (cytosol)
   Genes: 680646.3.1536_7.peg or 680646.3.1537_6.peg or 680646.3.1538_5.peg

9. phosphoribosylaminoimidazole synthase, EC 6.3.3.1
   ATP + 2-(Formamido)-N1-(5-phospho-D-ribosyl)acetamidine -> ADP + 5-amino-1-(5-phospho-D-ribosyl)imidazole + 2 H+ + phosphate  (cytosol)
   Genes: 680646.3.251_8.peg

10. Phosphoribosylaminoimidazole carboxylase, EC 4.1.1.21
   5-amino-1-(5-phospho-D-ribosyl)imidazole + ATP + Bicarbonate -> 5-amino-1-(5-phospho-D-ribosyl)imidazole-4-carboxylate + ADP + H+ + phosphate  (cytosol)
   Genes: 680646.3.1394_9.peg or 680646.3.1395_22.peg

11. phosphoribosylaminoimidazolesuccinocarboxamide synthase, EC 6.3.2.6
   5-amino-1-(5-phospho-D-ribosyl)imidazole-4-carboxylate + L-aspartate + ATP -> (S)-2-[5-Amino-1-(5-phospho-D-ribosyl)imidazole-4-carboxamido]succinate + ADP + H+ + phosphate  (cytosol)
   Genes: 680646.3.257_10.peg